Carbohydrate Metabolism in an organism or community that the file does not name
Subsystem of iMT1026 (desmondlun/MOST), a genome-scale metabolic model of an organism or community that the file does not name. It holds 13 reactions.

reaction | equation | compartment | EC | gene rule | PMID
Nglycmann: N-glycan contribution to mannan and chitin | (GlcNAc)2(Man)9(Asn)1 -> 9 Mannan + 2 Chitin (monomer) | Golgi Apparatus | - | - | -
Oglycmann: O-glycan contribution to mannan | (Man)3 (Ser/Thr)1 -> 3 Mannan | Golgi Apparatus | - | - | -
TREHv: alpha,alpha-trehalase (vacuolar) | H2O + Trehalose -> 2 D-Glucose | vacuole | 3.2.1.28 | - | -
16GS: 1,6-beta-glucan synthase | UDP-glucose -> H+ + UDP + 1,6-beta-D-Glucan | cytosol | - | - | -
GLCGSDv: glucan 1,4-alpha-glucosidase, vacuole | H2O + Glycogen -> D-Glucose | vacuole | - | - | -
TREHe: alpha,alpha-trehalase, extracellular | H2O + Trehalose -> 2 D-Glucose | extracellular space | 3.2.1.28 | - | -
13GS: 1,3-beta-glucan synthase | UDP-glucose -> H+ + UDP + 1,3-beta-D-Glucan | cytosol | - | - | -
GLCS2: glycogen synthase (UDPGlc) | UDP-glucose -> H+ + UDP + Glycogen | cytosol | - | - | -
GLCGSD: glucan 1,4-alpha-glucosidase | H2O + Glycogen -> D-Glucose | cytosol | - | - | -
GLCP: glycogen phosphorylase | Phosphate + Glycogen -> alpha-D-Glucose 1-phosphate | cytosol | - | - | -
TRE6PS: alpha,alpha-trehalose-phosphate synthase (UDP-forming) | UDP-glucose + alpha-D-Glucose 6-phosphate -> H+ + UDP + alpha,alpha'-Trehalose 6-phosphate | cytosol | 2.4.1.15 | - | -
TRE6PP: trehalose-phosphatase | H2O + alpha,alpha'-Trehalose 6-phosphate -> Phosphate + Trehalose | cytosol | 3.1.3.12 | - | -
TREH: alpha,alpha-trehalase | H2O + Trehalose -> 2 D-Glucose | cytosol | 3.2.1.28 | - | -